AGORA2 Escherichia coli p0305293 2: Phenylalanine metabolism
Organism: Escherichia coli p0305293 2
27 reactions and 28 genes.

1. 3-hydroxycinnamate hydroxylase, EC 1.14.13.-
   3-hydroxycinnamic acid + H+ + NADH + O2 -> 2,3-dihydroxicinnamic acid + H2O + NAD+  (cytosol)
   Genes: ECP03052932_RS03490

2. 3-(3-hydroxy-phenyl)propionate hydroxylase, EC 1.14.13.-
   3-(3-hydroxy-phenyl)propionate + H+ + NADH + O2 -> 3-(2,3-Dihydroxyphenyl)propanoate + H2O + NAD+  (cytosol)
   Genes: ECP03052932_RS03490

3. Cinnamate dioxygenase, EC 1.14.12.19, 1.14.12.-
   trans-Cinnamate + H+ + NADH + O2 -> cis-3-(3-carboxyethenyl)-3,5-cyclohexadiene-1,2-diol + NAD+  (cytosol)
   Genes: ECP03052932_RS15540 or ECP03052932_RS15545

4. 2,3-dihydroxycinnamate dehydrogenase, EC 1.3.1.87
   cis-3-(3-carboxyethenyl)-3,5-cyclohexadiene-1,2-diol + NAD+ -> 2,3-dihydroxicinnamic acid + H+ + NADH  (cytosol)
   Genes: ECP03052932_RS15555

5. 3-deoxy-D-arabino-heptulosonate 7-phosphate synthetase, EC 4.1.2.15
   D-Erythrose 4-phosphate + H2O + Phosphoenolpyruvate -> 2-Dehydro-3-deoxy-D-arabino-heptonate 7-phosphate + phosphate  (cytosol)
   Genes: unknown gene and (ECP03052932_RS15870 or ECP03052932_RS05405 or ECP03052932_RS11265) and unknown gene

6. 3-dehydroquinate synthase, EC 4.2.3.4
   2-Dehydro-3-deoxy-D-arabino-heptonate 7-phosphate -> 3-Dehydroquinate + phosphate  (cytosol)
   Genes: ECP03052932_RS20315

7. 3-dehydroquinate dehydratase, irreversible, EC 4.2.1.10
   3-Dehydroquinate -> 3-Dehydroshikimate + H2O  (cytosol)
   Genes: ECP03052932_RS11200

8. shikimate dehydrogenase, EC 1.1.1.25
   3-Dehydroshikimate + H+ + NADPH <-> NADP+ + Shikimate  (cytosol)
   Genes: ECP03052932_RS20030 or ECP03052932_RS11195

9. shikimate kinase, EC 2.7.1.71
   ATP + Shikimate -> ADP + H+ + Shikimate 5-phosphate  (cytosol)
   Genes: 1116090.3.4014_1.peg

10. 3-phosphoshikimate 1-carboxyvinyltransferase, EC 2.5.1.19
   Phosphoenolpyruvate + Shikimate 5-phosphate <-> 5-O-(1-Carboxyvinyl)-3-phosphoshikimate + phosphate  (cytosol)
   Genes: 1116090.3.1315_6.peg

11. chorismate synthase, EC 4.2.3.5
   5-O-(1-Carboxyvinyl)-3-phosphoshikimate -> chorismate + phosphate  (cytosol)
   Genes: 1116090.3.2878_9.peg

12. chorismate mutase, EC 5.4.99.5
   chorismate -> Prephenate  (cytosol)
   Genes: 1116090.3.3128_10_13.peg or 1116090.3.3129_10_23.peg

13. L-arogenate:2-oxoglutarate aminotransferase, EC 2.6.1.57
   L-Arogenate + Oxaloacetate <-> L-aspartate + Prephenate  (cytosol)
   Genes: 1116090.3.1335_21.peg or 1116090.3.2569_20.peg or 1116090.3.4704_16.peg or 1116090.3.4875_21.peg

14. prephenate dehydratase, EC 4.2.1.51
   H+ + Prephenate -> CO2 + H2O + keto-phenylpyruvate  (cytosol)
   Genes: 1116090.3.3128_10_13.peg

15. Phenylalanine Transaminase, EC 2.6.1.1, 2.6.1.42, 2.6.1.5, 2.6.1.57, 2.6.1.58, 2.6.1.9
   2-Oxoglutarate + L-phenylalanine <-> L-glutamate + keto-phenylpyruvate  (cytosol)
   Genes: 1116090.3.1335_21.peg or 1116090.3.2569_20.peg or 1116090.3.4704_16.peg or 1116090.3.4875_21.peg

16. Phenylpyruvate:Oxygen Oxidoreductase (Hydroxylating, Decarboxylating), EC 1.13.11.27
   O2 + keto-phenylpyruvate -> 2-Hydroxyphenylacetate + CO2  (cytosol)
   Genes: ECP03052932_RS24645

17. 2-hydroxy-6-ketonona-2,4-dienedioic acid hydrolase, EC 3.7.1.-
   H2O + 2-Hydroxy-6-oxonona-2,4-diene-1,9-dioate -> H+ + 2-Oxopent-4-enoate + Succinate  (cytosol)
   Genes: ECP03052932_RS03500

18. 2-oxopent-4-enoate hydratase, EC 4.2.1.80
   H2O + 2-Oxopent-4-enoate -> 4-Hydroxy-2-oxopentanoate  (cytosol)
   Genes: ECP03052932_RS03505

19. 4-hydroxy-2-oxopentanoate aldolase, EC 4.1.3.39
   4-Hydroxy-2-oxopentanoate -> Acetaldehyde + Pyruvate  (cytosol)
   Genes: ECP03052932_RS03515

20. 2-hydroxy-6-ketononotrienedioate hydrolase, EC 3.7.1.14
   H2O + 2-hydroxy-6-ketononatrienedioate -> Fumarate + H+ + 2-Oxopent-4-enoate  (cytosol)
   Genes: ECP03052932_RS03500

21. Melilotate 3-monooxygenase, EC 1.14.13.4
   H+ + Melilotate + NADH + O2 -> 3-(2,3-Dihydroxyphenyl)propanoate + H2O + NAD+  (cytosol)
   Genes: ECP03052932_RS03490

22. Phenylpropanoate Dioxygenase, EC 1.14.12.19
   H+ + NADH + O2 + Phenylpropanoate -> cis-3-(3-carboxyethyl)-3,5-cyclohexadiene-1,2-diol + NAD+  (cytosol)
   Genes: ECP03052932_RS15540 or ECP03052932_RS15545 or (ECP03052932_RS15560 and ECP03052932_RS15550)

23. 2,3-dihydroxyphenylpropionate dehydrogenase, EC 1.3.1.87
   cis-3-(3-carboxyethyl)-3,5-cyclohexadiene-1,2-diol + NAD+ -> 3-(2,3-Dihydroxyphenyl)propanoate + H+ + NADH  (cytosol)
   Genes: ECP03052932_RS15555

24. Phenylacetaldehyde:NAD+ Oxidoreductase Phenylalanine Metabolism Styrene Degradation, EC 1.2.1.5
   H2O + NAD+ + phenylacetaldehyde -> 2 H+ + NADH + phenylacetate  (cytosol)
   Genes: ECP03052932_RS09475

25. Phenylacetate Coenzyme A Ligase, EC 6.2.1.30
   ATP + CoA + phenylacetate -> AMP + phenylacetyl-CoA(4-) + Diphosphate  (cytosol)
   Genes: ECP03052932_RS09540

26. predicted multicomponent oxygenase/reductase subunit for phenylacetic acid degradation, EC 1.14.13.149
   H2O + O2 + phenylacetyl-CoA(4-) -> cis-dihydrodiol derivative of phenylacetyl-CoA  (cytosol)

27. Beta-ketoadipyl-CoA thiolase, EC 2.3.1.16
   CoA + cis-dihydrodiol derivative of phenylacetyl-CoA + H2O -> Acetyl-CoA + 3-hydroxyadipyl-CoA  (cytosol)

Genes: ECP03052932_RS03490, 1116090.3.3128_10_13.peg, 1116090.3.3129_10_23.peg, 1116090.3.2878_9.peg, ECP03052932_RS15540, ECP03052932_RS15545, ECP03052932_RS15870, ECP03052932_RS05405, ECP03052932_RS11265, ECP03052932_RS15555, ECP03052932_RS20315, ECP03052932_RS11200, ECP03052932_RS03500, ECP03052932_RS03515, 1116090.3.1335_21.peg, 1116090.3.2569_20.peg, 1116090.3.4704_16.peg, 1116090.3.4875_21.peg, ECP03052932_RS03505, ECP03052932_RS09540, ECP03052932_RS24645, ECP03052932_RS15560, ECP03052932_RS15550, 1116090.3.1315_6.peg, ECP03052932_RS20030, ECP03052932_RS11195, 1116090.3.4014_1.peg, ECP03052932_RS09475